139.96 (emmamglass/PATHGENN): Cysteine and methionine metabolism
Organism: Borreliella burgdorferi
8 reactions and 9 genes.
The model file names no subsystems; reactions are grouped by the subsystem or pathway that their identifiers have in BiGG, VMH, KEGG or MetaCyc, so a group may be only a fragment of its pathway.
Identifiers like bbu:BB_0376 are KEGG genes, often of other species, which seem to stand in for this genome's matching genes.

1. Methionine Adenosyltransferase (rxn28979_c), EC 2.5.1.6
   H2O + L-Methionine + ATP => Phosphate + S-Adenosyl-L-methionine + H+ + PPi  (cytosol)
   Genes: bbu:BB_0376

2. DNA (cytosine-5-)-methyltransferase (rxn35283_c), EC 2.1.1.37
   DNA cytosine + S-Adenosyl-L-methionine <=> DNA 5-methylcytosine + S-Adenosyl-homocysteine + H+  (cytosol)
   Genes: ank:AnaeK_3948

3. S-Adenosyl-L-homocysteine homocysteinylribohydrolase (rxn00143_c), EC 3.2.2.9
   H2O + S-Adenosyl-homocysteine <=> S-Ribosylhomocysteine + Adenine  (cytosol)
   Genes: bbj:BbuJD1_0588 or bbu:BB_0375 or baf:BAPKO_3026 or bchi:OY14_02915

4. 5'-methylthioadenosine nucleosidase (rxn30734_c), EC 3.2.2.16, 3.2.2.9
   5-Methylthioadenosine + H2O <=> 5-Methylthio-D-ribose + Adenine  (cytosol)
   Genes: bbj:BbuJD1_0588 or bbu:BB_0375 or baf:BAPKO_3026 or bchi:OY14_02915

5. S-(5-deoxy-D-ribos-5-yl)-L-homocysteine homocysteine-lyase[(4S)-4,5-dihydroxypentan-2,3-dione-forming] (rxn14169_c), EC 4.4.1.21
   S-Ribosylhomocysteine => N-(3-Oxododecanoyl)homoserine lactone + Homocysteine  (cytosol)
   Genes: bbu:BB_0377

6. L-Methionine methanethiol-lyase (deaminating) (rxn30731_c), EC 4.4.1.11
   H2O + L-Methionine => 2-Oxobutyrate + MTTL + NH3  (cytosol)
   Genes: cbi:CLJ_B0032

7. 3-Mercaptolactate:NAD+ oxidoreductase (rxn02228_c), EC 1.1.1.27
   3-Mercaptolactate + NAD <=> Mercaptopyruvate + NADH + H+  (cytosol)
   Genes: bbz:BbuZS7_0087

8. Acetyl-Coa:L-Serine O-Acetyltransferase (rxn00423_c), EC 2.3.1.30
   Acetyl-CoA + L-Serine <=> O-Acetyl-L-serine + CoA  (cytosol)

Genes: bbu:BB_0376, bbj:BbuJD1_0588, bbu:BB_0375, baf:BAPKO_3026, bchi:OY14_02915, cbi:CLJ_B0032, bbz:BbuZS7_0087, bbu:BB_0377, ank:AnaeK_3948